# Galactose metabolism - Bifidobacterium animalis subsp. lactis B420
KEGG pathway blw00052
Organism: Bifidobacterium animalis subsp. lactis B420 (Prokaryotes > Bacteria > Actinomycetota > Bifidobacterium)
Genes are placed on KEGG's reference pathway by orthology. The organism may not use every step.
Class: Metabolism > Carbohydrate metabolism

## Galactose degradation, Leloir pathway, galactose => alpha-D-glucose-1P (module M00632, complete in this genome)
1. D-Galactose <=> alpha-D-Galactose (R10619, EC 5.1.3.3). Catalysed by aldose 1-epimerase: W7Y_1166.
2. alpha-D-Galactose => alpha-D-Galactose 1-phosphate. ATP + alpha-D-Galactose <=> ADP + alpha-D-Galactose 1-phosphate (R01092, EC 2.7.1.6). Catalysed by galactokinase: W7Y_1355.
3. alpha-D-Galactose 1-phosphate + UDP-glucose <=> UDP-alpha-D-galactose + D-Glucose 1-phosphate. UDP-glucose + alpha-D-Galactose 1-phosphate <=> D-Glucose 1-phosphate + UDP-alpha-D-galactose (R00955, EC 2.7.7.12). Catalysed by UDPglucose--hexose-1-phosphate uridylyltransferase: W7Y_1356.
4. UDP-alpha-D-galactose <=> UDP-glucose. UDP-glucose <=> UDP-alpha-D-galactose (R00291, EC 5.1.3.2). Catalysed by UDP-glucose 4-epimerase: W7Y_0463.

## Further reactions
- UDP-alpha-D-galactose <=> UDP-alpha-D-galactofuranose (R00505, EC 5.4.99.9). Catalysed by UDP-galactopyranose mutase: W7Y_1503.
- D-Galactose <=> D-Tagatose (R13545, EC 5.3.1.4). Catalysed by L-arabinose isomerase: W7Y_0066.
- Lactose => alpha-D-Glucose + D-Galactose. Lactose + H2O <=> alpha-D-Glucose + D-Galactose (R01678, EC 3.2.1.23). Catalysed by beta-galactosidase: W7Y_0266, W7Y_0479.
- Galactan => D-Galactose. Galactan + H2O <=> D-Galactose + Galactan (R01105, EC 3.2.1.23). Catalysed by beta-galactosidase: W7Y_0266, W7Y_0479; beta-galactosidase: W7Y_0051, W7Y_0486.
- alpha-D-Galactosyl-(1->3)-1D-myo-inositol <=> D-Galactose + myo-Inositol. alpha-D-Galactosyl-(1->3)-1D-myo-inositol + H2O <=> myo-Inositol + D-Galactose (R01194, EC 3.2.1.22). Catalysed by alpha-galactosidase: W7Y_1532, W7Y_1594.
- Raffinose => Sucrose. Raffinose + H2O <=> D-Galactose + Sucrose (R01103, EC 3.2.1.22). Catalysed by alpha-galactosidase: W7Y_1532, W7Y_1594.
- Sucrose => D-Glucose + D-Fructose. Sucrose + H2O <=> D-Fructose + D-Glucose (R00801, EC 3.2.1.10, 3.2.1.20, 3.2.1.26). Catalysed by oligo-1,6-glucosidase: W7Y_1587; alpha-glucosidase: W7Y_1567; beta-fructofuranosidase: W7Y_1245.
- Raffinose => Melibiose. Raffinose + H2O <=> Melibiose + D-Fructose (R02410, EC 3.2.1.26). Catalysed by beta-fructofuranosidase: W7Y_1245.
- Melibiose => D-Galactose + D-Glucose. Melibiose + H2O <=> D-Galactose + D-Glucose (R01101, EC 3.2.1.22). Catalysed by alpha-galactosidase: W7Y_1532, W7Y_1594.
- Stachyose => D-Galactose + Raffinose. Stachyose + H2O <=> Raffinose + D-Galactose (R03634, EC 3.2.1.22). Catalysed by alpha-galactosidase: W7Y_1532, W7Y_1594.
- Stachyose => D-Gal alpha 1->6D-Gal alpha 1->6D-Glucose. Stachyose + H2O <=> D-Gal alpha 1->6D-Gal alpha 1->6D-Glucose + D-Fructose (R03635, EC 3.2.1.26). Catalysed by beta-fructofuranosidase: W7Y_1245.
- D-Gal alpha 1->6D-Gal alpha 1->6D-Glucose => Melibiose + D-Galactose. D-Gal alpha 1->6D-Gal alpha 1->6D-Glucose + H2O <=> D-Galactose + Melibiose (R05549, EC 3.2.1.22). Catalysed by alpha-galactosidase: W7Y_1532, W7Y_1594.
- D-Glucose 1-phosphate <=> UDP-glucose. UTP + D-Glucose 1-phosphate <=> Diphosphate + UDP-glucose (R00289, EC 2.7.7.9). Catalysed by UTP--glucose-1-phosphate uridylyltransferase: W7Y_0810.
- D-Glucose 1-phosphate <=> alpha-D-Glucose 6-phosphate (R00959, EC 5.4.2.2). Catalysed by phosphoglucomutase: W7Y_0427.
- 3-beta-D-Galactosyl-sn-glycerol <=> Glycerol + D-Galactose. 3-beta-D-Galactosyl-sn-glycerol + H2O <=> D-Galactose + Glycerol (R01104, EC 3.2.1.22). Catalysed by alpha-galactosidase: W7Y_1532, W7Y_1594.
- Epimelibiose <=> D-Mannose + D-Galactose. Epimelibiose + H2O <=> D-Mannose + D-Galactose (R01329, EC 3.2.1.22). Catalysed by alpha-galactosidase: W7Y_1532, W7Y_1594.
- Melibiitol <=> D-Sorbitol + D-Galactose. Melibiitol + H2O <=> D-Sorbitol + D-Galactose (R02926, EC 3.2.1.22). Catalysed by alpha-galactosidase: W7Y_1532, W7Y_1594.

## Compounds on the reference map, across all species
UDP-glucose; D-Glucose; UDP-alpha-D-galactose; D-Fructose 6-phosphate; Sucrose; D-Fructose; D-Glucose 1-phosphate; Glycerone phosphate; Glycerol; D-Glyceraldehyde 3-phosphate; D-Galactose; myo-Inositol; D-Mannose; Lactose; alpha-D-Glucose; alpha-D-Galactose 1-phosphate; Raffinose; D-Glyceraldehyde; alpha-D-Glucose 6-phosphate; D-Sorbitol; D-Tagatose; D-Galactonate; alpha-D-Galactose; D-Tagatose 6-phosphate; D-Galactose 6-phosphate; N-Acetyl-D-galactosamine; 2-Dehydro-3-deoxy-D-galactonate; alpha-D-Galactosyl-(1->3)-1D-myo-inositol; 2-Dehydro-3-deoxy-6-phospho-D-galactonate; Stachyose; Galactitol; D-Galactosamine; D-Galactono-1,5-lactone; D-Galactono-1,4-lactone; UDP-alpha-D-galactofuranose; D-Tagatose 1,6-bisphosphate; Lactose 6'-phosphate; Melibiitol; Epimelibiose; 3-beta-D-Galactosyl-sn-glycerol; Melibiose; D-Gal alpha 1->6D-Gal alpha 1->6D-Glucose; Galactan; Galactitol 1-phosphate; N-Acetyl-D-galactosamine 6-phosphate; D-Galactosamine 6-phosphate

## Modules complete in this genome
- Galactose degradation, Leloir pathway, galactose => alpha-D-glucose-1P (M00632)
- UDP-Gal biosynthesis, Gal => UDP-Gal (M00554)
- UDP-Galf biosynthesis, UDP-Glc => UDP-Galf (M01004)

## Related pathways
- Glycolysis / Gluconeogenesis; Pentose phosphate pathway; Pentose and glucuronate interconversions; Fructose and mannose metabolism; Amino sugar and nucleotide sugar metabolism
